One subsystem of SRR9275434.asm1 (Gibbons-Lab/2021_microbiome_course_data), a genome-scale metabolic model of an organism or community that the file does not name: 8 reactions and 16 genes.
The model file names no subsystems; reactions are grouped by the subsystem or pathway that their identifiers have in BiGG, VMH, KEGG or MetaCyc, so a group may be only a fragment of its pathway.

1. Glutaminase, EC 1.4.1.13, 1.4.7.1, 3.5.1.2, 3.5.1.38, 4.3.3.6, 6.3.4.2, 6.3.5.2, 6.3.5.4, 6.3.5.5
   L-Glutamine + H2O -> L-Glutamate + Ammonium  (periplasm)
   Genes: k141_131_13 or k141_19_78
   Rhea 15889, 15890; KEGG R00256; MetaNetX MNXR100030

2. Glutamine synthetase, EC 6.3.1.2
   ATP + L-Glutamate + Ammonium -> ADP + L-Glutamine + H+ + Phosphate  (cytosol)
   Genes: k141_115_56
   Rhea 16169, 16170; KEGG R00253; MetaNetX MNXR100024

3. Glutaminase, EC 1.4.1.13, 1.4.7.1, 3.5.1.2, 3.5.1.38, 4.3.3.6, 6.3.4.2, 6.3.5.2, 6.3.5.4, 6.3.5.5
   L-Glutamine + H2O -> L-Glutamate + Ammonium  (cytosol)
   Genes: k141_125_145 or k141_125_188 or k141_131_13 or k141_19_44 or k141_19_45 or k141_19_72 or k141_33_57 or k141_62_172
   Rhea 15889, 15890; KEGG R00256; MetaNetX MNXR100030

4. Glutamate Decarboxylase, EC 4.1.1.15
   L-Glutamate + H+ -> 4-Aminobutanoate + CO2  (cytosol)
   Genes: k141_15_312 or k141_62_171
   Rhea 17785, 17786; KEGG R00261; MetaNetX MNXR95942

5. Glutamate dehydrogenase  NAD, EC 1.4.1.2, 1.4.1.3, 1.4.1.4
   L-Glutamate + H2O + NAD+ <-> 2-Oxoglutarate + H+ + NADH + Ammonium  (cytosol)
   Genes: k141_90_171
   Rhea 15133, 15134; KEGG R00243; MetaNetX MNXR100085

6. Glutamate dehydrogenase (NADP), EC 1.4.1.13, 1.4.1.3, 1.4.1.4
   L-Glutamate + H2O + NADP+ <-> 2-Oxoglutarate + H+ + NADPH + Ammonium  (cytosol)
   Genes: k141_90_171 or (k141_125_145 and k141_19_48)
   Rhea 11612, 11613; KEGG R00248; MetaNetX MNXR100086

7. Glutamate synthase  NADH2, EC 1.4.1.14
   2-Oxoglutarate + L-Glutamine + H+ + NADH -> 2 L-Glutamate + NAD+  (cytosol)
   Genes: k141_125_145 or k141_12_47 or k141_19_48 or (k141_19_48 and k141_19_49)
   Rhea 13753, 13754; KEGG R00093; MetaNetX MNXR100289

8. Glutamate synthase (NADPH), EC 1.4.1.13
   2-Oxoglutarate + L-Glutamine + H+ + NADPH -> 2 L-Glutamate + NADP+  (cytosol)
   Genes: k141_125_145 or k141_12_47 or k141_19_48 or (k141_125_145 and k141_19_48) or (k141_19_48 and k141_19_49)
   Rhea 15501, 15502; KEGG R00114; MetaNetX MNXR100291

Genes: k141_115_56, k141_15_312, k141_62_171, k141_90_171, k141_125_145, k141_19_48, k141_125_188, k141_131_13, k141_19_44, k141_19_45, k141_19_72, k141_33_57, k141_62_172, k141_19_78, k141_12_47, k141_19_49

Subsystem: Glutamate metabolism